Bacteroides fragilis 638R (maitevs/proyecto_redes): Methionine Metabolism
Organism: Bacteroides fragilis 638R
6 reactions and 8 genes.
The model file names no subsystems; reactions are grouped by the subsystem or pathway that their identifiers have in BiGG, VMH, KEGG or MetaCyc, so a group may be only a fragment of its pathway.

1. O-acetylhomoserine (thiol)-lyase (AHSERL2), EC 2.5.1.49
   O-Acetyl-L-homoserine + Hydrosulfide -> Acetate + L-homocysteine  (cytosol)
   Genes: 862962_26_peg_1419 or 862962_26_peg_3502 or 862962_26_peg_991

2. Methionine Synthase (METS), EC 2.1.1.13
   5-Methyltetrahydrofolate + L-homocysteine -> 5,6,7,8-Tetrahydrofolate + L-methionine  (cytosol)
   Genes: 862962_26_peg_3067 or 862962_26_peg_3142

3. Methionine Adenosyltransferase (METAT), EC 2.5.1.6
   ATP-energy + Water + L-methionine -> S-Adenosyl-L-methionine + Hydrogenphosphate + Diphosphate  (cytosol)
   Genes: 862962_26_peg_58

4. Cystathionine b-lyase (CYSTL), EC 4.4.1.8
   L-cystathionine + Water -> L-homocysteine + Ammonium + Pyruvate  (cytosol)
   Genes: 862962_26_peg_990

5. Homoserine O-succinyltransferase (HSST), EC 2.3.1.46
   L-homoserine + Succinyl-CoA -> Coenzyme A + O-Succinyl-L-homoserine  (cytosol)
   Genes: 862962_26_peg_612

6. O-succinylhomoserine lyase (H2S), irreversible (SHSL2), EC 2.5.1.-, 2.5.1.48
   Hydrosulfide + O-Succinyl-L-homoserine -> L-homocysteine + Succinate  (cytosol)
   Genes: 862962_26_peg_1419 or 862962_26_peg_3502 or 862962_26_peg_991

Genes: 862962_26_peg_58, 862962_26_peg_3067, 862962_26_peg_3142, 862962_26_peg_1419, 862962_26_peg_3502, 862962_26_peg_991, 862962_26_peg_990, 862962_26_peg_612